Murein Biosynthesis in Salmonella enterica subsp. enterica serovar Typhimurium str. LT2
Subsystem of Salmonella_FBA (paus-5/FBA_with_cobra), a genome-scale metabolic model of Salmonella enterica subsp. enterica serovar Typhimurium str. LT2. It holds 15 reactions and 9 genes.
The model file names no subsystems; reactions are grouped by the subsystem or pathway that their identifiers have in BiGG, VMH, KEGG or MetaCyc, so a group may be only a fragment of its pathway.

reaction | equation | compartment | EC | gene rule | PMID
murein polymerizing transglycosylase | 2 Undecaprenyl-diphospho-N-acetylmuramoyl-N-acetylglucosamine-L-ala-D-glu-meso-2-6-diaminopimeloyl-D-ala-D-ala [cytoplasm] => 2 H [cytoplasm] + two-linked-disacharide-pentapeptide-murein-units-uncrosslinked-middle-of-chain [periplasm] + 2 Undecaprenyl-diphosphate [cytoplasm] | several | - | pbpC [STM2531] or mrcB [STM0190] or mrcA [STM3493] | -
murein crosslinking transpeptidase 1A A2pm D ala  periplasm | two-linked-disacharide-pentapeptide-murein-units-uncrosslinked-middle-of-chain => D-Alanine + two-disacharide-linked-murein-units-pentapeptide-crosslinked-tetrapeptide-A2pm-D-ala--middle-of-chain | periplasm | - | ftsI [STM0122] or mrdA [STM0640] or mrcB [STM0190] or mrcA [STM3493] | -
murein D D carboxypeptidase murein5px4p  periplasm | H2O + two-disacharide-linked-murein-units-pentapeptide-crosslinked-tetrapeptide-A2pm-D-ala--middle-of-chain => D-Alanine + two-disacharide-linked-murein-units-tetrapeptide-corsslinked-tetrapeptide-A2pm-D-ala--middle-of-chain | periplasm | 3.4.16.4 | dacA [STM0637] or dacB [STM3300] or dacC [STM0863] or dacD [STM2062] | -
murein L D carboxypeptidase murein5px4p  periplasm | H2O + two-disacharide-linked-murein-units-pentapeptide-crosslinked-tetrapeptide-A2pm-D-ala--middle-of-chain => D-Alanyl-D-alanine + two-disacharide-linked-murein-units-tripeptide-crosslinked-tetrapeptide-A2pm-D-ala--middle-of-chain | periplasm | 3.4.17.13 | - | -
murein crosslinking transpeptidase 1B A2pm A2pm  periplasm | two-linked-disacharide-pentapeptide-murein-units-uncrosslinked-middle-of-chain => D-Alanyl-D-alanine + two-disacharide-linked-murein-units-pentapeptide-corsslinked-tripeptide-A2pm-A2pm--middle-of-chain | periplasm | - | mrcB [STM0190] or mrcA [STM3493] | -
murein L D carboxypeptidase murein5px3p  periplasm | H2O + two-disacharide-linked-murein-units-pentapeptide-corsslinked-tripeptide-A2pm-A2pm--middle-of-chain => D-Alanyl-D-alanine + two-disacharide-linked-murein-units-tripeptide-crosslinked-tripeptide-A2pm-A2pm--middle-of-chain | periplasm | 3.4.17.13 | - | -
murein D D carboxypeptidase murein5p5p  periplasm | H2O + two-linked-disacharide-pentapeptide-murein-units-uncrosslinked-middle-of-chain => D-Alanine + two-linked-disacharide-pentapeptide-and-tetrapeptide-murein-units-uncrosslinked-middle-of-chain | periplasm | 3.4.16.4 | dacA [STM0637] or dacB [STM3300] or dacC [STM0863] or dacD [STM2062] | -
murein D D carboxypeptidase murein5p4p  periplasm | H2O + two-linked-disacharide-pentapeptide-and-tetrapeptide-murein-units-uncrosslinked-middle-of-chain => D-Alanine + two-linked-disacharide-tetrapeptide-murein-units-uncrosslinked-middle-of-chain | periplasm | 3.4.16.4 | dacA [STM0637] or dacB [STM3300] or dacC [STM0863] or dacD [STM2062] | -
murein L D carboxypeptidase murein4p4p  periplasm | H2O + two-linked-disacharide-tetrapeptide-murein-units-uncrosslinked-middle-of-chain => D-Alanine + two-linked-disacharide-tetrapeptide-and-tripeptide-murein-units-uncrosslinked-middle-of-chain | periplasm | 3.4.17.13 | - | -
murein L D carboxypeptidase murein4p3p  periplasm | H2O + two-linked-disacharide-tetrapeptide-and-tripeptide-murein-units-uncrosslinked-middle-of-chain => D-Alanine + two-linked-disacharide-tripeptide-murein-units-uncrosslinked-middle-of-chain | periplasm | 3.4.17.13 | - | -
murein L D carboxypeptidase murein5p5p  periplasm | H2O + two-linked-disacharide-pentapeptide-murein-units-uncrosslinked-middle-of-chain => D-Alanyl-D-alanine + two-linked-disacharide-pentapeptide-and-tripeptide-murein-units-uncrosslinked-middle-of-chain | periplasm | 3.4.17.13 | - | -
murein D D carboxypeptidase murein5p3p  periplasm | H2O + two-linked-disacharide-pentapeptide-and-tripeptide-murein-units-uncrosslinked-middle-of-chain => D-Alanine + two-linked-disacharide-tetrapeptide-and-tripeptide-murein-units-uncrosslinked-middle-of-chain | periplasm | 3.4.16.4 | dacA [STM0637] or dacB [STM3300] or dacC [STM0863] or dacD [STM2062] | -
murein polymerizing transglycosylase 2 three linked units | two-linked-disacharide-pentapeptide-murein-units-uncrosslinked-middle-of-chain [periplasm] + Undecaprenyl-diphospho-N-acetylmuramoyl-N-acetylglucosamine-L-ala-D-glu-meso-2-6-diaminopimeloyl-D-ala-D-ala [cytoplasm] => H [cytoplasm] + three-linked-disacharide-pentapeptide-murein-units-uncrosslinked-middle-of-chain [periplasm] + Undecaprenyl-diphosphate [cytoplasm] | several | - | mrcB [STM0190] or pbpC [STM2531] or mrcA [STM3493] | -
murein crosslinking transpeptidase 1A A2pm D ala  periplasm | three-linked-disacharide-pentapeptide-murein-units-uncrosslinked-middle-of-chain => 2 D-Alanine + three-disacharide-linked-murein-units-pentapeptide-crosslinked-tetrapeptide-A2pm-D-ala-tetrapeptide-corsslinked-tetrapeptide-A2pm-D-ala--middle-of-chain | periplasm | - | ftsI [STM0122] or mrdA [STM0640] or mrcA [STM3493] or mrcB [STM0190] | -
murein D D carboxypeptidase murein5px4px4p  periplasm | H2O + three-disacharide-linked-murein-units-pentapeptide-crosslinked-tetrapeptide-A2pm-D-ala-tetrapeptide-corsslinked-tetrapeptide-A2pm-D-ala--middle-of-chain => D-Alanine + three-disacharide-linked-murein-units-tetrapeptide-crosslinked-tetrapeptide-A2pm-D-ala--tetrapeptide-corsslinked-tetrapeptide-A2pm-D-ala--middle-of-chain | periplasm | 3.4.16.4 | dacA [STM0637] or dacB [STM3300] or dacC [STM0863] or dacD [STM2062] | -